# De Novo Triacylglycerol Biosynthesis TG(20:0/15:0/22:5(7Z,10Z,13Z,16Z,19Z)) (PW135091)

Organism: Mus musculus
Category: Metabolic
Propagated by homology from PW019782

## Summary
A triglyceride (TG, triacylglycerol, TAG, or triacylglyceride) is an ester derived from glycerol and three fatty acids. Triglycerides are the main constituents of body fat in humans and other animals, as well as vegetable fat. They are also present in the blood to enable the bidirectional transference of adipose fat and blood glucose from the liver, and are a major component of human skin oils. (Wikipedia) De novo biosynthesis of triglycerides is also known as the phosphatidic acid pathway, and it is mainly associated with the liver and adipose tissue. All membrane-localized enzymes are coloured dark green in the image. First, dihydroxyacetone phosphate (or glycerone phosphate) from glycolysis is used by the cytosolic enzyme glycerol-3-phosphate dehydrogenase [NAD(+)] to synthesize sn-glycerol 3-phosphate. Second, the mitochondrial outer membrane enzyme glycerol-3-phosphate acyltransferase esterifies an acyl-group to the sn-1 position of sn-glycerol 3-phosphate to form 1-acyl-sn-glycerol 3-phosphate (lysophosphatidic acid or LPA). The next three steps are localized to the endoplasmic reticulum membrane. The enzyme 1-acyl-sn-glycerol-3-phosphate acyltransferase converts LPA into phosphatidic acid (1,2-diacyl-sn-glycerol 3-phosphate) by esterifying an acyl-group to the sn-2 position of the glycerol backbone. Next, magnesium-dependent phosphatidate phosphatase catalyzes the conversion of phosphatidic acid into diacylglycerol. Last, the enzyme diacylglycerol O-acyltransferase synthesizes triacylglycerol from diacylglycerol and a fatty acyl-CoA.

## Reactions among these elements
1. Dihydroxyacetone phosphate + NADH => Glycerol 3-phosphate + NAD; enzyme: Glycerol-3-phosphate dehydrogenase [NAD(+)], cytoplasmic (Gpd1)
2. Eicosanoyl-CoA + Glycerol 3-phosphate => Coenzyme A + LysoPA(20:0/0:0); enzyme: Glycerol-3-phosphate acyltransferase (Gpam)
3. LysoPA(20:0/0:0) + Pentadecanoyl-CoA => Coenzyme A + PA(20:0/15:0); enzyme: 1-Acyl-sn-glycerol-3-phosphate acyltransferase (Agpat2)
4. PA(20:0/15:0) + Water => DG(20:0/15:0/0:0) + Phosphate; enzyme: Phosphatidate phosphatase (Lpin1)
5. DG(20:0/15:0/0:0) + Clupanodonoyl-CoA => TG(20:0/15:0/22:5(7Z,10Z,13Z,16Z,19Z)) + Coenzyme A; enzyme: Diacylglycerol O-acyltransferase

## Proteins
Glycerol-3-phosphate dehydrogenase [NAD(+)], cytoplasmic (Gpd1, P13707)

## Metabolites
Clupanodonoyl-CoA; Coenzyme A; DG(20:0/15:0/0:0); Dihydroxyacetone phosphate; Eicosanoyl-CoA; Glycerol 3-phosphate; Hydrogen Ion; LysoPA(20:0/0:0); NAD; NADH; PA(20:0/15:0); Pentadecanoyl-CoA; Phosphate; TG(20:0/15:0/22:5(7Z,10Z,13Z,16Z,19Z)); Water